Steroid biosynthesis in Brevundimonas vesicularis
Subsystem of 41276.4 (emmamglass/ProbioticsAndWomensHealth), a genome-scale metabolic model of Brevundimonas vesicularis. It holds 5 reactions and 3 genes.
The model file names no subsystems; reactions are grouped by the subsystem or pathway that their identifiers have in BiGG, VMH, KEGG or MetaCyc, so a group may be only a fragment of its pathway.
Gene identifiers with a prefix, such as rbs:RHODOSMS8_03473, appear to be sequence matches in KEGG and can belong to other species.

1. cholesterol ester acylhydrolase (rxn01066_c), EC 3.1.1.13
   Cholesterol ester + H2O <-> Cholesterol + Carboxylic acid + H+  (cytosol)
   Genes: rbs:RHODOSMS8_03473

2. 5alpha-cholest-7-en-3beta-ol, NAD(P)H:oxygen 5-oxidoreductase (rxn15679_c), EC 1.14.21.6
   Episterol + NADP <-> 5-Dehydroepisterol + NADPH + H+  (cytosol)
   Genes: labr:CHH27_17525 or bvc:CEP68_00715

3. R07491 (rxn33738_c), EC 1.14.21.6, 1.3.3.-
   Episterol <-> 2 H+ + 5-Dehydroepisterol  (cytosol)
   Genes: labr:CHH27_17525 or bvc:CEP68_00715

4. rxn07317 (rxn07317_c), EC 1.14.21.6
   delta7-Avenasterol <-> 5-Dehydroavenasterol + 2 H+  (cytosol)
   Genes: labr:CHH27_17525 or bvc:CEP68_00715

5. Delta7-Sterol-C5(6)-Desaturase (rxn35629_c), EC 1.14.21.6
   Lathosterol + NADPH + O2 + H+ -> Provitamin D3 + 2 H2O + NADP  (cytosol)
   Genes: labr:CHH27_17525 or bvc:CEP68_00715